Glycine, serine, alanine, and threonine metabolism in Listeria monocytogenes
Subsystem of Listeria_monocytogenes_FSL_R2_561 (opencobra/cobratoolbox), a genome-scale metabolic model of Listeria monocytogenes. It holds 19 reactions and 19 genes.

1. L-2-amino-3-oxobutanoate decarboxylation (spontaneous), EC 1.1.1.381
   L-2-amino-3-oxobutanoic acid + H+ => ammonioacetone + CO2  (cytosol)

2. aspartate kinase, irreversible
   L-aspartate(1-) + ATP => 4-Phospho-L-aspartate + ADP  (cytosol)
   Genes: 393126.8.peg.2458 or 393126.8.peg.1249 or 393126.8.peg.1514

3. aspartate-semialdehyde dehydrogenase, EC 1.2.1.11
   L-Aspartate 4-semialdehyde + NADP+ + phosphate <=> 4-Phospho-L-aspartate + H+ + NADPH  (cytosol)
   Genes: 393126.8.peg.1515

4. glycerate dehydrogenase
   H+ + 3-hydroxypyruvate + NADH <=> D-glycerate + NAD+  (cytosol)
   Genes: 393126.8.peg.80

5. Glycerate dehydrogenase (NADP)
   H+ + 3-hydroxypyruvate + NADPH <=> D-glycerate + NADP+  (cytosol)
   Genes: 393126.8.peg.80

6. homoserine dehydrogenase (NADH)
   L-homoserine + NAD+ <=> L-Aspartate 4-semialdehyde + H+ + NADH  (cytosol)
   Genes: 393126.8.peg.2639

7. homoserine dehydrogenase (NADPH), EC 1.1.1.3
   L-homoserine + NADP+ <=> L-Aspartate 4-semialdehyde + H+ + NADPH  (cytosol)
   Genes: 393126.8.peg.2639

8. homoserine kinase, EC 2.7.1.39
   ATP + L-homoserine => ADP + H+ + O-phosphonato-L-homoserine(2-)  (cytosol)
   Genes: 393126.8.peg.2637 or 393126.8.peg.192

9. Threonine Synthase, EC 4.2.3.1
   H2O + O-phosphonato-L-homoserine(2-) => phosphate + L-threonine  (cytosol)
   Genes: 393126.8.peg.2638

10. Threonine aldolase
   L-threonine => acetaldehyde + Glycine  (cytosol)
   Genes: 393126.8.peg.311

11. glycine-cleavage complex, EC 1.4.4.2
   Glycine + H+ + Lipoylprotein => S-Aminomethyldihydrolipoylprotein + CO2  (cytosol)
   Genes: 393126.8.peg.1426 or 393126.8.peg.1427

12. glycine cleavage complex, EC 2.1.2.10
   S-Aminomethyldihydrolipoylprotein + 5,6,7,8-Tetrahydrofolate => Dihydrolipolprotein + 5,10-Methylenetetrahydrofolate + Ammonium  (cytosol)
   Genes: 393126.8.peg.2511 and 393126.8.peg.1425

13. glycine-cleavage complex, EC 1.8.1.4
   Dihydrolipolprotein + NAD+ => H+ + Lipoylprotein + NADH  (cytosol)
   Genes: (393126.8.peg.2511 and 393126.8.peg.1426 and 393126.8.peg.1427) or (393126.8.peg.2511)

14. Glycine Hydroxymethyltransferase, Reversible, EC 2.1.2.1
   L-serine + 5,6,7,8-Tetrahydrofolate <=> Glycine + H2O + 5,10-Methylenetetrahydrofolate  (cytosol)
   Genes: 393126.8.peg.2630

15. L-Threonine Deaminase, EC 4.3.1.19
   L-threonine => 2-Oxobutanoate + Ammonium  (cytosol)
   Genes: 393126.4.peg.324

16. 3-Phospho-D-glycerateNAD+ 2-oxidoreductase
   3-Phospho-D-glycerate + NAD+ <=> 3-phosphonatooxypyruvate(3-) + H+ + NADH  (cytosol)
   Genes: 393126.8.peg.2934

17. Phosphoserine Transaminase, EC 2.6.1.52
   3-phosphonatooxypyruvate(3-) + L-glutamate(1-) => 2-Oxoglutarate + O-Phospho-L-serine  (cytosol)
   Genes: 393126.8.peg.2935

18. Phosphoserine Phosphatase (L-Serine), EC 3.1.3.3
   H2O + O-Phospho-L-serine => phosphate + L-serine  (cytosol)
   Genes: 393126.8.peg.921

19. phosphoserine phosphatase (d_Serine), EC 3.1.3.3
   H2O + D-O-Phosphoserine => phosphate + D-serine  (cytosol)
   Genes: 393126.8.peg.921